Vitamin B6 metabolism - Cupriavidus necator NH9
KEGG pathway cuh00750
Organism: Cupriavidus necator NH9 (Prokaryotes > Bacteria > Betaproteobacteria > Cupriavidus)
Genes are placed on KEGG's reference pathway by orthology. The organism may not use every step.
Class: Metabolism > Metabolism of cofactors and vitamins

[Pyridoxal phosphate biosynthesis, erythrose-4P => pyridoxal-P (module M00124, partly present)]
1. D-Erythrose 4-phosphate <=> 4-Phospho-D-erythronate. Reaction R01825. No gene is listed for this step.
2. 4-Phospho-D-erythronate <=> 2-Oxo-3-hydroxy-4-phosphobutanoate. Reaction R04210. No gene is listed for this step.
3. 2-Oxo-3-hydroxy-4-phosphobutanoate <=> O-Phospho-4-hydroxy-L-threonine. O-Phospho-4-hydroxy-L-threonine + 2-Oxoglutarate <=> 2-Oxo-3-hydroxy-4-phosphobutanoate + L-Glutamate (R05085, EC 2.6.1.52). Catalysed by phosphoserine aminotransferase: BJN34_04460.
4. O-Phospho-4-hydroxy-L-threonine => 2-Amino-3-oxo-4-phosphonooxybutyrate. O-Phospho-4-hydroxy-L-threonine + NAD+ <=> 2-Amino-3-oxo-4-phosphonooxybutyrate + NADH + H+ (R05681, EC 1.1.1.262). Catalysed by 4-hydroxythreonine-4-phosphate dehydrogenase: BJN34_03145, BJN34_21105.
5. 2-Amino-3-oxo-4-phosphonooxybutyrate => 3-Amino-2-oxopropyl phosphate. 2-Amino-3-oxo-4-phosphonooxybutyrate <=> 3-Amino-2-oxopropyl phosphate + CO2 (R07406, EC 1.1.1.262). Catalysed by 4-hydroxythreonine-4-phosphate dehydrogenase: BJN34_03145, BJN34_21105.
6. 3-Amino-2-oxopropyl phosphate => Pyridoxine phosphate. 3-Amino-2-oxopropyl phosphate + 1-Deoxy-D-xylulose 5-phosphate <=> Pyridoxine phosphate + Orthophosphate + 2 H2O (R05838, EC 2.6.99.2). Catalysed by pyridoxine 5-phosphate synthase: BJN34_13690.
7. Pyridoxine phosphate => Pyridoxal phosphate. Pyridoxine phosphate + Oxygen <=> Hydrogen peroxide + Pyridoxal phosphate (R00278, EC 1.4.3.5). Catalysed by pyridoxamine 5'-phosphate oxidase: BJN34_15100.

[Further reactions]
O-Phospho-4-hydroxy-L-threonine => 4-Hydroxy-L-threonine. O-Phospho-4-hydroxy-L-threonine + H2O <=> 4-Hydroxy-L-threonine + Orthophosphate (R05086, EC 4.2.3.1). Catalysed by threonine synthase: BJN34_11555.
4-Pyridoxate => 2-Methyl-3-hydroxy-5-formylpyridine-4-carboxylate. 4-Pyridoxate + Acceptor <=> 2-Methyl-3-hydroxy-5-formylpyridine-4-carboxylate + Reduced acceptor (R02993, EC 1.1.99.42). Catalysed by 4-pyridoxate dehydrogenase: BJN34_35770.
Pyridoxine <=> Pyridoxal. Pyridoxine + Oxygen <=> Pyridoxal + Hydrogen peroxide (R01711, EC 1.4.3.5). Catalysed by pyridoxamine 5'-phosphate oxidase: BJN34_15100.
Pyridoxamine phosphate => Pyridoxal phosphate. Pyridoxamine phosphate + H2O + Oxygen <=> Pyridoxal phosphate + Ammonia + Hydrogen peroxide (R00277, EC 1.4.3.5). Catalysed by pyridoxamine 5'-phosphate oxidase: BJN34_15100.
Pyridoxamine <=> Pyridoxal. Pyridoxamine + H2O + Oxygen <=> Pyridoxal + Ammonia + Hydrogen peroxide (R01710, EC 1.4.3.5). Catalysed by pyridoxamine 5'-phosphate oxidase: BJN34_15100.
